AGORA2 Escherichia coli O104 H4 str Ec11 5604: Miscellaneous
Organism: Escherichia coli O104 H4 str Ec11 5604
15 reactions and 32 genes.

reaction | equation | compartment | EC | gene rule | PMID
ADP:alpha-D-aldose-1-phosphate adenylyltransferase | ADP + beta-L-Aldose 1-phosphate <-> ADP-aldose + phosphate | cytosol | - | WP_001090348.1 | -
Amide hydrolase | Amide + H2O <-> R total + Ammonium | cytosol | - | WP_001298964.1 or BAE70_RS15890 | -
cyclic 2,3-diphosphoglycerate synthase | 2,3-bisphosphonato-D-glycerate(5-) + ATP + H+ <-> ADP + Cyclic 2,3-bisphospho-D-glycerate + phosphate | cytosol | - | WP_001219242.1 or BAE70_RS08535 | -
D-Glyceraldehyde 3-phosphate phosphatase | L-arginine + Glyceraldehyde 3-phosphate <-> H+ + L-N2-(2-Carboxyethyl)arginine + phosphate | cytosol | - | BAE70_RS11445 or WP_000357259.1 | -
Carboxylic Acid Dissociation | CO2 + H2O <-> H+ + Bicarbonate | cytosol | 4.2.1.1 | WP_000658652.1 or BAE70_RS20260 or BAE70_RS19085 or WP_000651599.1 | -
Peptidylproline Cis-Trans-Isomerase | Peptidylproline-(Omega=0) <-> Peptidylproline-(Omega=180) | cytosol | 5.2.1.8 | WP_000861334.1 or WP_000969376.1 | -
Aminoacyl-tRNA Aminoacylhydrolase | N-Substituted-Aminoacyl-tRNA + H2O -> N-Substituted-Amino-Acid + tRNA | cytosol | 3.1.1.29 | BAE70_RS15160 | -
S-Adenosyl-L-Methionine:2- (3-Carboxy-3-Aminopropyl)-L-Histidine Methyltransferase | Peptide-2-[3-Carboxy-3-(Methylammonio)Propyl]-L-Histidine + S-Adenosyl-L-homocysteine + H+ <-> Peptide-2-(3-Carboxy-3-Aminopropyl)-L-Histidine + S-Adenosyl-L-methionine | cytosol | 2.1.1.98 | WP_000068701.1 | -
alcohol:NAD+ oxidoreductase | 2-Hydroxymethylnaphthalene + NAD+ <-> 2-Naphthaldehyde + H+ + NADH | cytosol | - | BAE70_RS15445 or WP_000737352.1 or WP_001386983.1 or BAE70_RS17645 or BAE70_RS13610 or BAE70_RS25815 or BAE70_RS20195 or WP_000061766.1 or BAE70_RS27875 or BAE70_RS01125 | -
alcohol:NAD+ oxidoreductase | 1-Hydroxymethylnaphthalene + NAD+ <-> 1-Naphthaldehyde + H+ + NADH | cytosol | - | WP_000061766.1 or WP_001386983.1 or BAE70_RS13610 or BAE70_RS17645 or BAE70_RS25815 or BAE70_RS20195 or BAE70_RS15445 or WP_000737352.1 or BAE70_RS01125 or BAE70_RS27875 | -
NAD+:peptide-diphthamide N-(ADP-D-ribosyl)transferase | NAD+ + Peptide diphthamide <-> H+ + Nicotinamide + Peptide N-(ADP-D-ribosyl)diphthamide | cytosol | - | BAE70_RS18340 or WP_000477808.1 | -
primary_alcohol:NAD+ oxidoreductase | Primary alcohol + NAD+ <-> Aldehyde + H+ + NADH | cytosol | - | WP_000061766.1 or BAE70_RS20195 or WP_001386983.1 or BAE70_RS17645 or BAE70_RS13610 or BAE70_RS25815 or BAE70_RS15445 or WP_000737352.1 or BAE70_RS01125 or BAE70_RS27875 | -
[Acetyl-CoA carboxylase] phosphate phosphohydrolase | [Acetyl-CoA carboxylase] phosphate + H2O <-> [Acetyl-CoA carboxylase] + H+ + phosphate | cytosol | - | WP_000057871.1 or WP_000482901.1 | -
Peroxidase (Multiple Substrates) | Hydrogen peroxide + methanol -> formaldehyde + 2 H2O | cytosol | 1.11.1.21, 1.11.1.6, 1.11.1.7 | (BAE70_RS02875 or BAE70_RS15815) or (WP_001199172.1 or BAE70_RS15815) | -
Secondary_alcohol:NAD+ oxidoreductase | Secondary alcohol + NAD+ <-> H+ + Ketone + NADH | cytosol | - | BAE70_RS27875 or BAE70_RS01125 or BAE70_RS13610 or WP_001386983.1 or BAE70_RS17645 or BAE70_RS25815 or BAE70_RS20195 or WP_000061766.1 or BAE70_RS15445 or WP_000737352.1 | -